1685.0 (lanl/friendlyNets): Streptomycin biosynthesis
Organism: Bifidobacterium breve
6 reactions and 5 genes.
The model file names no subsystems; reactions are grouped by the subsystem or pathway that their identifiers have in BiGG, VMH, KEGG or MetaCyc, so a group may be only a fragment of its pathway.

- Glucose-1-phosphate + TTP => PPi + dTDPglucose in the cytosol. dTTP:alpha-D-glucose-1-phosphate thymidylyltransferase (EC 2.7.7.24), encoded by WP_042994377.1.
- dTDPglucose => H2O + dTDP-4-oxo-6-deoxy-D-glucose in the cytosol. dTDPglucose 4,6-hydro-lyase (EC 4.2.1.46), encoded by WP_042994349.1.
- dTDP-4-oxo-6-deoxy-D-glucose <=> dTDP-4-oxo-L-rhamnose in the cytosol. dTDP-4-dehydro-6-deoxy-D-glucose 3,5-epimerase (EC 5.1.3.13), encoded by WP_015439291.1.
- dTDP-rhamnose + NADP <=> NADPH + H+ + dTDP-4-oxo-L-rhamnose in the cytosol. dTDP-6-deoxy-L-mannose:NADP+ 4-oxidoreductase (EC 1.1.1.133), encoded by WP_015439291.1.
- Inositol 3-phosphate + H2O => Phosphate + L-Inositol in the cytosol. 1D-myo-Inositol 3-phosphate phosphohydrolase (EC 3.1.3.25), encoded by WP_014483529.1.
- ATP + D-Glucose => ADP + H+ + D-glucose-6-phosphate in the cytosol. ATP:D-glucose 6-phosphotransferase (EC 2.7.1.1, 2.7.1.2), encoded by WP_025299980.1.